HMR_ecModel (SysBioChalmers/EnzymeConstrained_humanModels): Pool reactions (part 2 of 2)
Organism: an organism or community that the file does not name
41 reactions.
The model file names no subsystems; reactions are grouped by the subsystem or pathway that their identifiers have in BiGG, VMH, KEGG or MetaCyc, so a group may be only a fragment of its pathway.

- 0.0005 1-acylglycerol-3P-10,13,16,19-doco + 0.0005 1-acylglycerol-3P-10,13,16-docosa + 0.0005 1-acylglycerol-3P-10-heptade + 0.0005 1-acylglycerol-3P-11,14,17-eico + 0.0005 1-acylglycerol-3P-11,14-eicosa + 0.0005 1-acylglycerol-3P-11-docose + 0.0005 1-acylglycerol-3P-11-eico + 0.0005 1-acylglycerol-3P-12,15,18,21-tetra + 0.0005 1-acylglycerol-3P-13,16,19-doco + 0.0005 1-acylglycerol-3P-13,16-docosa + 0.0005 1-acylglycerol-3P-13-docose + 0.0005 1-acylglycerol-3P-13-eicose + 0.0005 1-acylglycerol-3P-13-octade + 0.0005 1-acylglycerol-3P-15-tetra + 0.0269 1-acylglycerol-3P-4,7,10,13,16,19-doco + 0.0124 1-acylglycerol-3P-4,7,10,13,16-docosa + 0.0043 1-acylglycerol-3P-5,8,11,14,17-eico + 0.0005 1-acylglycerol-3P-5,8,11-eico + 0.0005 1-acylglycerol-3P-5-tetrade + 0.0005 1-acylglycerol-3P-6,9,12,15,18,21-tetra + 0.0005 1-acylglycerol-3P-6,9,12,15,18-tetraco + 0.0027 1-acylglycerol-3P-6,9,12,15-octa + 0.0005 1-acylglycerol-3P-6,9-octa + 0.0101 1-acylglycerol-3P-7,10,13,16,19-docosa + 0.0031 1-acylglycerol-3P-7,10,13,16-docosa + 0.0053 1-acylglycerol-3P-7-hexade + 0.0005 1-acylglycerol-3P-7-octade + 0.0005 1-acylglycerol-3P-7-tetrade + 0.0179 1-acylglycerol-3P-8,11,14,17-eico + 0.0005 1-acylglycerol-3P-8,11-eico + 0.0005 1-acylglycerol-3P-9,12,15,18,21-tetra + 0.0005 1-acylglycerol-3P-9,12,15,18-tetraco + 0.0005 1-acylglycerol-3P-9-eicose + 0.0005 1-acylglycerol-3P-9-heptade + 0.0005 1-acylglycerol-3P-9-octade + 0.0005 1-acylglycerol-3P-9-tetrade + 0.2118 1-acylglycerol-3P-arach + 0.0266 1-acylglycerol-3P-cis-vac + 0.0228 1-acylglycerol-3P-dihomo-gamma + 0.0005 1-acylglycerol-3P-docosa + 0.0005 1-acylglycerol-3P-eico + 0.0012 1-acylglycerol-3P-gamma-lin + 0.0005 1-acylglycerol-3P-heneico + 0.0005 1-acylglycerol-3P-heptade + 0.0005 1-acylglycerol-3P-hexacosa + 0.0005 1-acylglycerol-3P-hexecose + 0.0005 1-acylglycerol-3P-laur + 0.0678 1-acylglycerol-3P-lin + 0.0019 1-acylglycerol-3P-linolen + 0.0056 1-acylglycerol-3P-myrist + 0.0005 1-acylglycerol-3P-nanode + 0.136 1-acylglycerol-3P-ol + 0.0678 1-acylglycerol-3P-palm + 0.0005 1-acylglycerol-3P-palmn + 0.0005 1-acylglycerol-3P-pentade + 0.3553 1-acylglycerol-3P-stea + 0.0005 1-acylglycerol-3P-tetraco + 0.0005 1-acylglycerol-3P-trico + 0.0005 1-acylglycerol-3P-tridec → 1-acylglycerol-3P-LD-PI pool in the cytosol. HMR_0559, no gene assigned.
- 0.002 1-acylglycerol-3P-10,13,16,19-doco + 0.002 1-acylglycerol-3P-10,13,16-docosa + 0.002 1-acylglycerol-3P-10-heptade + 0.002 1-acylglycerol-3P-11,14,17-eico + 0.002 1-acylglycerol-3P-11,14-eicosa + 0.002 1-acylglycerol-3P-11-docose + 0.002 1-acylglycerol-3P-11-eico + 0.002 1-acylglycerol-3P-12,15,18,21-tetra + 0.002 1-acylglycerol-3P-13,16,19-doco + 0.002 1-acylglycerol-3P-13,16-docosa + 0.002 1-acylglycerol-3P-13-docose + 0.002 1-acylglycerol-3P-13-eicose + 0.002 1-acylglycerol-3P-13-octade + 0.002 1-acylglycerol-3P-15-tetra + 0.003 1-acylglycerol-3P-4,7,10,13,16,19-doco + 0.002 1-acylglycerol-3P-4,7,10,13,16-docosa + 0.0068 1-acylglycerol-3P-5,8,11,14,17-eico + 0.002 1-acylglycerol-3P-5,8,11-eico + 0.002 1-acylglycerol-3P-5-tetrade + 0.002 1-acylglycerol-3P-6,9,12,15,18,21-tetra + 0.002 1-acylglycerol-3P-6,9,12,15,18-tetraco + 0.002 1-acylglycerol-3P-6,9,12,15-octa + 0.002 1-acylglycerol-3P-6,9-octa + 0.002 1-acylglycerol-3P-7,10,13,16,19-docosa + 0.002 1-acylglycerol-3P-7,10,13,16-docosa + 0.0358 1-acylglycerol-3P-7-hexade + 0.002 1-acylglycerol-3P-7-octade + 0.002 1-acylglycerol-3P-7-tetrade + 0.002 1-acylglycerol-3P-8,11,14,17-eico + 0.002 1-acylglycerol-3P-8,11-eico + 0.002 1-acylglycerol-3P-9,12,15,18,21-tetra + 0.002 1-acylglycerol-3P-9,12,15,18-tetraco + 0.002 1-acylglycerol-3P-9-eicose + 0.002 1-acylglycerol-3P-9-heptade + 0.002 1-acylglycerol-3P-9-octade + 0.002 1-acylglycerol-3P-9-tetrade + 0.0136 1-acylglycerol-3P-arach + 0.0453 1-acylglycerol-3P-cis-vac + 0.002 1-acylglycerol-3P-dihomo-gamma + 0.002 1-acylglycerol-3P-docosa + 0.002 1-acylglycerol-3P-eico + 0.002 1-acylglycerol-3P-gamma-lin + 0.002 1-acylglycerol-3P-heneico + 0.002 1-acylglycerol-3P-heptade + 0.002 1-acylglycerol-3P-hexacosa + 0.002 1-acylglycerol-3P-hexecose + 0.002 1-acylglycerol-3P-laur + 0.025 1-acylglycerol-3P-lin + 0.0075 1-acylglycerol-3P-linolen + 0.011 1-acylglycerol-3P-myrist + 0.002 1-acylglycerol-3P-nanode + 0.061 1-acylglycerol-3P-ol + 0.557 1-acylglycerol-3P-palm + 0.002 1-acylglycerol-3P-palmn + 0.002 1-acylglycerol-3P-pentade + 0.138 1-acylglycerol-3P-stea + 0.002 1-acylglycerol-3P-tetraco + 0.002 1-acylglycerol-3P-trico + 0.002 1-acylglycerol-3P-tridec → 1-acylglycerol-3P-LD-SM pool in the cytosol. HMR_0560, no gene assigned.
- 0.0001 1-acylglycerol-3P-10,13,16,19-doco + 0.0001 1-acylglycerol-3P-10,13,16-docosa + 0.0001 1-acylglycerol-3P-10-heptade + 0.0001 1-acylglycerol-3P-11,14,17-eico + 0.0001 1-acylglycerol-3P-11,14-eicosa + 0.0001 1-acylglycerol-3P-11-docose + 0.0001 1-acylglycerol-3P-11-eico + 0.0001 1-acylglycerol-3P-12,15,18,21-tetra + 0.0001 1-acylglycerol-3P-13,16,19-doco + 0.0001 1-acylglycerol-3P-13,16-docosa + 0.0001 1-acylglycerol-3P-13-docose + 0.0001 1-acylglycerol-3P-13-eicose + 0.0001 1-acylglycerol-3P-13-octade + 0.0001 1-acylglycerol-3P-15-tetra + 0.0081 1-acylglycerol-3P-4,7,10,13,16,19-doco + 0.0016 1-acylglycerol-3P-4,7,10,13,16-docosa + 0.0003 1-acylglycerol-3P-5,8,11,14,17-eico + 0.0001 1-acylglycerol-3P-5,8,11-eico + 0.0001 1-acylglycerol-3P-5-tetrade + 0.0001 1-acylglycerol-3P-6,9,12,15,18,21-tetra + 0.0001 1-acylglycerol-3P-6,9,12,15,18-tetraco + 0.0025 1-acylglycerol-3P-6,9,12,15-octa + 0.0001 1-acylglycerol-3P-6,9-octa + 0.0018 1-acylglycerol-3P-7,10,13,16,19-docosa + 0.0032 1-acylglycerol-3P-7,10,13,16-docosa + 0.0229 1-acylglycerol-3P-7-hexade + 0.0001 1-acylglycerol-3P-7-octade + 0.0001 1-acylglycerol-3P-7-tetrade + 0.0001 1-acylglycerol-3P-8,11,14,17-eico + 0.0001 1-acylglycerol-3P-8,11-eico + 0.0001 1-acylglycerol-3P-9,12,15,18,21-tetra + 0.0001 1-acylglycerol-3P-9,12,15,18-tetraco + 0.0001 1-acylglycerol-3P-9-eicose + 0.0001 1-acylglycerol-3P-9-heptade + 0.0001 1-acylglycerol-3P-9-octade + 0.0001 1-acylglycerol-3P-9-tetrade + 0.0521 1-acylglycerol-3P-arach + 0.0217 1-acylglycerol-3P-cis-vac + 0.0023 1-acylglycerol-3P-dihomo-gamma + 0.0001 1-acylglycerol-3P-docosa + 0.0001 1-acylglycerol-3P-eico + 0.003 1-acylglycerol-3P-gamma-lin + 0.0001 1-acylglycerol-3P-heneico + 0.0001 1-acylglycerol-3P-heptade + 0.0001 1-acylglycerol-3P-hexacosa + 0.0001 1-acylglycerol-3P-hexecose + 0.0001 1-acylglycerol-3P-laur + 0.281 1-acylglycerol-3P-lin + 0.0119 1-acylglycerol-3P-linolen + 0.0024 1-acylglycerol-3P-myrist + 0.0001 1-acylglycerol-3P-nanode + 0.4226 1-acylglycerol-3P-ol + 0.12 1-acylglycerol-3P-palm + 0.0001 1-acylglycerol-3P-palmn + 0.0001 1-acylglycerol-3P-pentade + 0.0384 1-acylglycerol-3P-stea + 0.0001 1-acylglycerol-3P-tetraco + 0.0001 1-acylglycerol-3P-trico + 0.0001 1-acylglycerol-3P-tridec → 1-acylglycerol-3P-bile-PC pool in the cytosol. HMR_0561, no gene assigned.
- fatty acid-LD-TG1 pool → 0.0001 (10Z)-heptadecenoic acid + 0.0001 (11Z,14Z)-eicosadienoic acid + 0.0001 (11Z,14Z,17Z)-eicosatrienoic acid + 0.0001 (13Z)-eicosenoic acid + 0.0001 (13Z)-octadecenoic acid + 0.0001 (13Z,16Z)-docosadienoic acid + 0.0001 (4Z,7Z,10Z,13Z,16Z)-DPA + 0.0001 (6Z,9Z)-octadecadienoic acid + 0.0001 (6Z,9Z,12Z,15Z,18Z)-TPA + 0.0001 (6Z,9Z,12Z,15Z,18Z,21Z)-THA + 0.0001 (7Z)-octadecenoic acid + 0.0001 (7Z)-tetradecenoic acid + 0.0001 (9E)-tetradecenoic acid + 0.0001 (9Z,12Z,15Z,18Z)-TTA + 0.0001 (9Z,12Z,15Z,18Z,21Z)-TPA + 0.0001 10,13,16,19-docosatetraenoic acid + 0.0001 10,13,16-docosatriynoic acid + 0.0001 12,15,18,21-tetracosatetraenoic acid + 0.0001 13,16,19-docosatrienoic acid + 0.0001 7-palmitoleic acid + 0.0001 8,11-eicosadienoic acid + 0.0001 9-eicosenoic acid + 0.0001 9-heptadecylenic acid + 0.0001 adrenic acid + 0.0024 arachidonate + 0.0001 behenic acid + 0.0001 cerotic acid + 0.0001 cis-cetoleic acid + 0.0001 cis-erucic acid + 0.0001 cis-gondoic acid + 0.0208 cis-vaccenic acid + 0.0005 DHA + 0.0013 dihomo-gamma-linolenate + 0.0017 DPA + 0.0001 eicosanoate + 0.0001 elaidate + 0.0013 EPA + 0.0048 gamma-linolenate + 0.0001 henicosanoic acid + 0.0001 lauric acid + 0.0001 lignocerate + 0.0741 linoleate + 0.0037 linolenate + 0.0001 margaric acid + 0.0001 mead acid + 0.0096 myristic acid + 0.0001 nervonic acid + 0.0001 nonadecylic acid + 0.122 oleate + 0.0001 omega-3-arachidonic acid + 0.64 palmitate + 0.0286 palmitolate + 0.0001 pentadecylic acid + 0.0001 physeteric acid + 0.082 stearate + 0.0028 stearidonic acid + 0.0001 tricosanoic acid + 0.0001 tridecylic acid + 0.0001 ximenic acid in the cytosol. HMR_0685, no gene assigned.
- 0.0005 (10Z)-heptadecenoic acid + 0.0005 (11Z,14Z)-eicosadienoic acid + 0.0005 (11Z,14Z,17Z)-eicosatrienoic acid + 0.0005 (13Z)-eicosenoic acid + 0.0005 (13Z)-octadecenoic acid + 0.0005 (13Z,16Z)-docosadienoic acid + 0.0039 (4Z,7Z,10Z,13Z,16Z)-DPA + 0.0005 (6Z,9Z)-octadecadienoic acid + 0.0005 (6Z,9Z,12Z,15Z,18Z)-TPA + 0.0005 (6Z,9Z,12Z,15Z,18Z,21Z)-THA + 0.0005 (7Z)-octadecenoic acid + 0.0005 (7Z)-tetradecenoic acid + 0.0005 (9E)-tetradecenoic acid + 0.0005 (9Z,12Z,15Z,18Z)-TTA + 0.0005 (9Z,12Z,15Z,18Z,21Z)-TPA + 0.0005 10,13,16,19-docosatetraenoic acid + 0.0005 10,13,16-docosatriynoic acid + 0.0005 12,15,18,21-tetracosatetraenoic acid + 0.0005 13,16,19-docosatrienoic acid + 0.0005 7-palmitoleic acid + 0.0005 8,11-eicosadienoic acid + 0.0005 9-eicosenoic acid + 0.0005 9-heptadecylenic acid + 0.0011 adrenic acid + 0.0709 arachidonate + 0.0005 behenic acid + 0.0005 cerotic acid + 0.0005 cis-cetoleic acid + 0.0005 cis-erucic acid + 0.0005 cis-gondoic acid + 0.0271 cis-vaccenic acid + 0.0252 DHA + 0.0228 dihomo-gamma-linolenate + 0.0056 DPA + 0.0005 eicosanoate + 0.0005 elaidate + 0.0109 EPA + 0.0036 gamma-linolenate + 0.0005 henicosanoic acid + 0.0005 lauric acid + 0.0005 lignocerate + 0.2479 linoleate + 0.0047 linolenate + 0.0005 margaric acid + 0.0005 mead acid + 0.0054 myristic acid + 0.0005 nervonic acid + 0.0005 nonadecylic acid + 0.1143 oleate + 0.0178 omega-3-arachidonic acid + 0.2781 palmitate + 0.0105 palmitolate + 0.0005 pentadecylic acid + 0.0005 physeteric acid + 0.1271 stearate + 0.0026 stearidonic acid + 0.0005 tricosanoic acid + 0.0005 tridecylic acid + 0.0005 ximenic acid → fatty acid-LD-PC pool in the cytosol. (reversible), no gene assigned.
- fatty acid-LD-PC pool → 0.0005 (10Z)-heptadecenoic acid + 0.0005 (11Z,14Z)-eicosadienoic acid + 0.0005 (11Z,14Z,17Z)-eicosatrienoic acid + 0.0005 (13Z)-eicosenoic acid + 0.0005 (13Z)-octadecenoic acid + 0.0005 (13Z,16Z)-docosadienoic acid + 0.0039 (4Z,7Z,10Z,13Z,16Z)-DPA + 0.0005 (6Z,9Z)-octadecadienoic acid + 0.0005 (6Z,9Z,12Z,15Z,18Z)-TPA + 0.0005 (6Z,9Z,12Z,15Z,18Z,21Z)-THA + 0.0005 (7Z)-octadecenoic acid + 0.0005 (7Z)-tetradecenoic acid + 0.0005 (9E)-tetradecenoic acid + 0.0005 (9Z,12Z,15Z,18Z)-TTA + 0.0005 (9Z,12Z,15Z,18Z,21Z)-TPA + 0.0005 10,13,16,19-docosatetraenoic acid + 0.0005 10,13,16-docosatriynoic acid + 0.0005 12,15,18,21-tetracosatetraenoic acid + 0.0005 13,16,19-docosatrienoic acid + 0.0005 7-palmitoleic acid + 0.0005 8,11-eicosadienoic acid + 0.0005 9-eicosenoic acid + 0.0005 9-heptadecylenic acid + 0.0011 adrenic acid + 0.0709 arachidonate + 0.0005 behenic acid + 0.0005 cerotic acid + 0.0005 cis-cetoleic acid + 0.0005 cis-erucic acid + 0.0005 cis-gondoic acid + 0.0271 cis-vaccenic acid + 0.0252 DHA + 0.0228 dihomo-gamma-linolenate + 0.0056 DPA + 0.0005 eicosanoate + 0.0005 elaidate + 0.0109 EPA + 0.0036 gamma-linolenate + 0.0005 henicosanoic acid + 0.0005 lauric acid + 0.0005 lignocerate + 0.2479 linoleate + 0.0047 linolenate + 0.0005 margaric acid + 0.0005 mead acid + 0.0054 myristic acid + 0.0005 nervonic acid + 0.0005 nonadecylic acid + 0.1143 oleate + 0.0178 omega-3-arachidonic acid + 0.2781 palmitate + 0.0105 palmitolate + 0.0005 pentadecylic acid + 0.0005 physeteric acid + 0.1271 stearate + 0.0026 stearidonic acid + 0.0005 tricosanoic acid + 0.0005 tridecylic acid + 0.0005 ximenic acid in the cytosol. HMR_0688, no gene assigned.
- 0.002 (10Z)-heptadecenoic acid + 0.002 (11Z,14Z)-eicosadienoic acid + 0.002 (11Z,14Z,17Z)-eicosatrienoic acid + 0.002 (13Z)-eicosenoic acid + 0.002 (13Z)-octadecenoic acid + 0.002 (13Z,16Z)-docosadienoic acid + 0.002 (4Z,7Z,10Z,13Z,16Z)-DPA + 0.002 (6Z,9Z)-octadecadienoic acid + 0.002 (6Z,9Z,12Z,15Z,18Z)-TPA + 0.002 (6Z,9Z,12Z,15Z,18Z,21Z)-THA + 0.002 (7Z)-octadecenoic acid + 0.002 (7Z)-tetradecenoic acid + 0.002 (9E)-tetradecenoic acid + 0.002 (9Z,12Z,15Z,18Z)-TTA + 0.002 (9Z,12Z,15Z,18Z,21Z)-TPA + 0.002 10,13,16,19-docosatetraenoic acid + 0.002 10,13,16-docosatriynoic acid + 0.002 12,15,18,21-tetracosatetraenoic acid + 0.002 13,16,19-docosatrienoic acid + 0.002 7-palmitoleic acid + 0.002 8,11-eicosadienoic acid + 0.002 9-eicosenoic acid + 0.002 9-heptadecylenic acid + 0.002 adrenic acid + 0.0136 arachidonate + 0.002 behenic acid + 0.002 cerotic acid + 0.002 cis-cetoleic acid + 0.002 cis-erucic acid + 0.002 cis-gondoic acid + 0.0453 cis-vaccenic acid + 0.003 DHA + 0.002 dihomo-gamma-linolenate + 0.002 DPA + 0.002 eicosanoate + 0.002 elaidate + 0.0068 EPA + 0.002 gamma-linolenate + 0.002 henicosanoic acid + 0.002 lauric acid + 0.002 lignocerate + 0.025 linoleate + 0.0075 linolenate + 0.002 margaric acid + 0.002 mead acid + 0.011 myristic acid + 0.002 nervonic acid + 0.002 nonadecylic acid + 0.061 oleate + 0.002 omega-3-arachidonic acid + 0.557 palmitate + 0.0358 palmitolate + 0.002 pentadecylic acid + 0.002 physeteric acid + 0.138 stearate + 0.002 stearidonic acid + 0.002 tricosanoic acid + 0.002 tridecylic acid + 0.002 ximenic acid → fatty acid-LD-SM pool in the cytosol. (reversible), no gene assigned.
- fatty acid-LD-SM pool → 0.002 (10Z)-heptadecenoic acid + 0.002 (11Z,14Z)-eicosadienoic acid + 0.002 (11Z,14Z,17Z)-eicosatrienoic acid + 0.002 (13Z)-eicosenoic acid + 0.002 (13Z)-octadecenoic acid + 0.002 (13Z,16Z)-docosadienoic acid + 0.002 (4Z,7Z,10Z,13Z,16Z)-DPA + 0.002 (6Z,9Z)-octadecadienoic acid + 0.002 (6Z,9Z,12Z,15Z,18Z)-TPA + 0.002 (6Z,9Z,12Z,15Z,18Z,21Z)-THA + 0.002 (7Z)-octadecenoic acid + 0.002 (7Z)-tetradecenoic acid + 0.002 (9E)-tetradecenoic acid + 0.002 (9Z,12Z,15Z,18Z)-TTA + 0.002 (9Z,12Z,15Z,18Z,21Z)-TPA + 0.002 10,13,16,19-docosatetraenoic acid + 0.002 10,13,16-docosatriynoic acid + 0.002 12,15,18,21-tetracosatetraenoic acid + 0.002 13,16,19-docosatrienoic acid + 0.002 7-palmitoleic acid + 0.002 8,11-eicosadienoic acid + 0.002 9-eicosenoic acid + 0.002 9-heptadecylenic acid + 0.002 adrenic acid + 0.0136 arachidonate + 0.002 behenic acid + 0.002 cerotic acid + 0.002 cis-cetoleic acid + 0.002 cis-erucic acid + 0.002 cis-gondoic acid + 0.0453 cis-vaccenic acid + 0.003 DHA + 0.002 dihomo-gamma-linolenate + 0.002 DPA + 0.002 eicosanoate + 0.002 elaidate + 0.0068 EPA + 0.002 gamma-linolenate + 0.002 henicosanoic acid + 0.002 lauric acid + 0.002 lignocerate + 0.025 linoleate + 0.0075 linolenate + 0.002 margaric acid + 0.002 mead acid + 0.011 myristic acid + 0.002 nervonic acid + 0.002 nonadecylic acid + 0.061 oleate + 0.002 omega-3-arachidonic acid + 0.557 palmitate + 0.0358 palmitolate + 0.002 pentadecylic acid + 0.002 physeteric acid + 0.138 stearate + 0.002 stearidonic acid + 0.002 tricosanoic acid + 0.002 tridecylic acid + 0.002 ximenic acid in the cytosol. HMR_0692, no gene assigned.
- fatty acid-LD-TG2 pool → 0.0001 (10Z)-heptadecenoic acid + 0.0001 (11Z,14Z)-eicosadienoic acid + 0.0001 (11Z,14Z,17Z)-eicosatrienoic acid + 0.0001 (13Z)-eicosenoic acid + 0.0001 (13Z)-octadecenoic acid + 0.0001 (13Z,16Z)-docosadienoic acid + 0.0016 (4Z,7Z,10Z,13Z,16Z)-DPA + 0.0001 (6Z,9Z)-octadecadienoic acid + 0.0001 (6Z,9Z,12Z,15Z,18Z)-TPA + 0.0001 (6Z,9Z,12Z,15Z,18Z,21Z)-THA + 0.0001 (7Z)-octadecenoic acid + 0.0001 (7Z)-tetradecenoic acid + 0.0001 (9E)-tetradecenoic acid + 0.0001 (9Z,12Z,15Z,18Z)-TTA + 0.0001 (9Z,12Z,15Z,18Z,21Z)-TPA + 0.0001 10,13,16,19-docosatetraenoic acid + 0.0001 10,13,16-docosatriynoic acid + 0.0001 12,15,18,21-tetracosatetraenoic acid + 0.0001 13,16,19-docosatrienoic acid + 0.0001 7-palmitoleic acid + 0.0001 8,11-eicosadienoic acid + 0.0001 9-eicosenoic acid + 0.0001 9-heptadecylenic acid + 0.0032 adrenic acid + 0.0521 arachidonate + 0.0001 behenic acid + 0.0001 cerotic acid + 0.0001 cis-cetoleic acid + 0.0001 cis-erucic acid + 0.0001 cis-gondoic acid + 0.0217 cis-vaccenic acid + 0.0081 DHA + 0.0023 dihomo-gamma-linolenate + 0.0018 DPA + 0.0001 eicosanoate + 0.0001 elaidate + 0.0003 EPA + 0.003 gamma-linolenate + 0.0001 henicosanoic acid + 0.0001 lauric acid + 0.0001 lignocerate + 0.281 linoleate + 0.0119 linolenate + 0.0001 margaric acid + 0.0001 mead acid + 0.0024 myristic acid + 0.0001 nervonic acid + 0.0001 nonadecylic acid + 0.4226 oleate + 0.0001 omega-3-arachidonic acid + 0.12 palmitate + 0.0229 palmitolate + 0.0001 pentadecylic acid + 0.0001 physeteric acid + 0.0384 stearate + 0.0025 stearidonic acid + 0.0001 tricosanoic acid + 0.0001 tridecylic acid + 0.0001 ximenic acid in the cytosol. HMR_0686, no gene assigned.
- fatty acid-LD-TG3 pool → 0.0001 (10Z)-heptadecenoic acid + 0.0001 (11Z,14Z)-eicosadienoic acid + 0.0001 (11Z,14Z,17Z)-eicosatrienoic acid + 0.0001 (13Z)-eicosenoic acid + 0.0001 (13Z)-octadecenoic acid + 0.0001 (13Z,16Z)-docosadienoic acid + 0.0011 (4Z,7Z,10Z,13Z,16Z)-DPA + 0.0001 (6Z,9Z)-octadecadienoic acid + 0.0001 (6Z,9Z,12Z,15Z,18Z)-TPA + 0.0001 (6Z,9Z,12Z,15Z,18Z,21Z)-THA + 0.0001 (7Z)-octadecenoic acid + 0.0001 (7Z)-tetradecenoic acid + 0.0001 (9E)-tetradecenoic acid + 0.0001 (9Z,12Z,15Z,18Z)-TTA + 0.0001 (9Z,12Z,15Z,18Z,21Z)-TPA + 0.0001 10,13,16,19-docosatetraenoic acid + 0.0001 10,13,16-docosatriynoic acid + 0.0001 12,15,18,21-tetracosatetraenoic acid + 0.0001 13,16,19-docosatrienoic acid + 0.0001 7-palmitoleic acid + 0.0001 8,11-eicosadienoic acid + 0.0001 9-eicosenoic acid + 0.0001 9-heptadecylenic acid + 0.0022 adrenic acid + 0.0264 arachidonate + 0.0001 behenic acid + 0.0001 cerotic acid + 0.0001 cis-cetoleic acid + 0.0001 cis-erucic acid + 0.0001 cis-gondoic acid + 0.0194 cis-vaccenic acid + 0.0221 DHA + 0.0141 dihomo-gamma-linolenate + 0.0038 DPA + 0.0001 eicosanoate + 0.0001 elaidate + 0.0035 EPA + 0.0081 gamma-linolenate + 0.0001 henicosanoic acid + 0.0001 lauric acid + 0.0001 lignocerate + 0.278 linoleate + 0.0023 linolenate + 0.0001 margaric acid + 0.0001 mead acid + 0.003 myristic acid + 0.0001 nervonic acid + 0.0001 nonadecylic acid + 0.4519 oleate + 0.0001 omega-3-arachidonic acid + 0.0849 palmitate + 0.014 palmitolate + 0.0001 pentadecylic acid + 0.0001 physeteric acid + 0.0584 stearate + 0.0026 stearidonic acid + 0.0001 tricosanoic acid + 0.0001 tridecylic acid + 0.0001 ximenic acid in the cytosol. HMR_0687, no gene assigned.
- fatty acid-LD-PE pool → 0.0005 (10Z)-heptadecenoic acid + 0.0005 (11Z,14Z)-eicosadienoic acid + 0.0005 (11Z,14Z,17Z)-eicosatrienoic acid + 0.0005 (13Z)-eicosenoic acid + 0.0005 (13Z)-octadecenoic acid + 0.0005 (13Z,16Z)-docosadienoic acid + 0.0052 (4Z,7Z,10Z,13Z,16Z)-DPA + 0.0005 (6Z,9Z)-octadecadienoic acid + 0.0005 (6Z,9Z,12Z,15Z,18Z)-TPA + 0.0005 (6Z,9Z,12Z,15Z,18Z,21Z)-THA + 0.0005 (7Z)-octadecenoic acid + 0.0005 (7Z)-tetradecenoic acid + 0.0005 (9E)-tetradecenoic acid + 0.0005 (9Z,12Z,15Z,18Z)-TTA + 0.0005 (9Z,12Z,15Z,18Z,21Z)-TPA + 0.0005 10,13,16,19-docosatetraenoic acid + 0.0005 10,13,16-docosatriynoic acid + 0.0005 12,15,18,21-tetracosatetraenoic acid + 0.0005 13,16,19-docosatrienoic acid + 0.0005 7-palmitoleic acid + 0.0005 8,11-eicosadienoic acid + 0.0005 9-eicosenoic acid + 0.0005 9-heptadecylenic acid + 0.0007 adrenic acid + 0.2125 arachidonate + 0.0005 behenic acid + 0.0005 cerotic acid + 0.0005 cis-cetoleic acid + 0.0005 cis-erucic acid + 0.0005 cis-gondoic acid + 0.0285 cis-vaccenic acid + 0.0459 DHA + 0.0411 dihomo-gamma-linolenate + 0.0067 DPA + 0.0005 eicosanoate + 0.0005 elaidate + 0.0221 EPA + 0.0011 gamma-linolenate + 0.0005 henicosanoic acid + 0.0005 lauric acid + 0.0005 lignocerate + 0.1312 linoleate + 0.0166 linolenate + 0.0005 margaric acid + 0.0005 mead acid + 0.0319 myristic acid + 0.0005 nervonic acid + 0.0005 nonadecylic acid + 0.0619 oleate + 0.0163 omega-3-arachidonic acid + 0.1243 palmitate + 0.0327 palmitolate + 0.0005 pentadecylic acid + 0.0005 physeteric acid + 0.1983 stearate + 0.0025 stearidonic acid + 0.0005 tricosanoic acid + 0.0005 tridecylic acid + 0.0005 ximenic acid in the cytosol. HMR_0689, no gene assigned.
- fatty acid-LD-PS pool → 0.0005 (10Z)-heptadecenoic acid + 0.0005 (11Z,14Z)-eicosadienoic acid + 0.0005 (11Z,14Z,17Z)-eicosatrienoic acid + 0.0005 (13Z)-eicosenoic acid + 0.0005 (13Z)-octadecenoic acid + 0.0005 (13Z,16Z)-docosadienoic acid + 0.0055 (4Z,7Z,10Z,13Z,16Z)-DPA + 0.0005 (6Z,9Z)-octadecadienoic acid + 0.0005 (6Z,9Z,12Z,15Z,18Z)-TPA + 0.0005 (6Z,9Z,12Z,15Z,18Z,21Z)-THA + 0.0005 (7Z)-octadecenoic acid + 0.0005 (7Z)-tetradecenoic acid + 0.0005 (9E)-tetradecenoic acid + 0.0005 (9Z,12Z,15Z,18Z)-TTA + 0.0005 (9Z,12Z,15Z,18Z,21Z)-TPA + 0.0005 10,13,16,19-docosatetraenoic acid + 0.0005 10,13,16-docosatriynoic acid + 0.0005 12,15,18,21-tetracosatetraenoic acid + 0.0005 13,16,19-docosatrienoic acid + 0.0005 7-palmitoleic acid + 0.0005 8,11-eicosadienoic acid + 0.0005 9-eicosenoic acid + 0.0005 9-heptadecylenic acid + 0.0043 adrenic acid + 0.2005 arachidonate + 0.0005 behenic acid + 0.0005 cerotic acid + 0.0005 cis-cetoleic acid + 0.0005 cis-erucic acid + 0.0005 cis-gondoic acid + 0.0131 cis-vaccenic acid + 0.0931 DHA + 0.0089 dihomo-gamma-linolenate + 0.0329 DPA + 0.0005 eicosanoate + 0.0005 elaidate + 0.0286 EPA + 0.0011 gamma-linolenate + 0.0005 henicosanoic acid + 0.0005 lauric acid + 0.0005 lignocerate + 0.0177 linoleate + 0.0035 linolenate + 0.0005 margaric acid + 0.0005 mead acid + 0.0055 myristic acid + 0.0005 nervonic acid + 0.0005 nonadecylic acid + 0.0323 oleate + 0.0174 omega-3-arachidonic acid + 0.0337 palmitate + 0.0058 palmitolate + 0.0005 pentadecylic acid + 0.0005 physeteric acid + 0.4731 stearate + 0.0025 stearidonic acid + 0.0005 tricosanoic acid + 0.0005 tridecylic acid + 0.0005 ximenic acid in the cytosol. HMR_0690, no gene assigned.
- fatty acid-LD-PI pool → 0.0005 (10Z)-heptadecenoic acid + 0.0005 (11Z,14Z)-eicosadienoic acid + 0.0005 (11Z,14Z,17Z)-eicosatrienoic acid + 0.0005 (13Z)-eicosenoic acid + 0.0005 (13Z)-octadecenoic acid + 0.0005 (13Z,16Z)-docosadienoic acid + 0.0124 (4Z,7Z,10Z,13Z,16Z)-DPA + 0.0005 (6Z,9Z)-octadecadienoic acid + 0.0005 (6Z,9Z,12Z,15Z,18Z)-TPA + 0.0005 (6Z,9Z,12Z,15Z,18Z,21Z)-THA + 0.0005 (7Z)-octadecenoic acid + 0.0005 (7Z)-tetradecenoic acid + 0.0005 (9E)-tetradecenoic acid + 0.0005 (9Z,12Z,15Z,18Z)-TTA + 0.0005 (9Z,12Z,15Z,18Z,21Z)-TPA + 0.0005 10,13,16,19-docosatetraenoic acid + 0.0005 10,13,16-docosatriynoic acid + 0.0005 12,15,18,21-tetracosatetraenoic acid + 0.0005 13,16,19-docosatrienoic acid + 0.0005 7-palmitoleic acid + 0.0005 8,11-eicosadienoic acid + 0.0005 9-eicosenoic acid + 0.0005 9-heptadecylenic acid + 0.0031 adrenic acid + 0.2118 arachidonate + 0.0005 behenic acid + 0.0005 cerotic acid + 0.0005 cis-cetoleic acid + 0.0005 cis-erucic acid + 0.0005 cis-gondoic acid + 0.0266 cis-vaccenic acid + 0.0269 DHA + 0.0228 dihomo-gamma-linolenate + 0.0101 DPA + 0.0005 eicosanoate + 0.0005 elaidate + 0.0043 EPA + 0.0012 gamma-linolenate + 0.0005 henicosanoic acid + 0.0005 lauric acid + 0.0005 lignocerate + 0.0678 linoleate + 0.0019 linolenate + 0.0005 margaric acid + 0.0005 mead acid + 0.0056 myristic acid + 0.0005 nervonic acid + 0.0005 nonadecylic acid + 0.136 oleate + 0.0179 omega-3-arachidonic acid + 0.0678 palmitate + 0.0053 palmitolate + 0.0005 pentadecylic acid + 0.0005 physeteric acid + 0.3553 stearate + 0.0027 stearidonic acid + 0.0005 tricosanoic acid + 0.0005 tridecylic acid + 0.0005 ximenic acid in the cytosol. HMR_0691, no gene assigned.
- 4(R)-hydroxy-dodec-(6Z)-enoate + CoA → (2E)-dodecenoyl-CoA + 2 H+ + O2 in the mitochondria. HMR_1185, no gene assigned.
- 4(S)-hydroxy-dodec-(6Z)-enoate + CoA → (2E)-dodecenoyl-CoA + 2 H+ + O2 in the mitochondria. HMR_1227, no gene assigned.
- HDL remnant → 2 apoA1 + 20 cholesterol + 160 cholesterol-ester pool + 90 PC-LD pool + 25 PE-LD pool + 30 PS-LD pool + 75 SM pool in the lysosome. HMR_5233, no gene assigned.
- 2 apoA1 + 20 cholesterol + 160 cholesterol-ester pool + 90 PC-LD pool + 25 PE-LD pool + 30 PS-LD pool + 75 SM pool → HDL in the endoplasmic reticulum. HMR_5234, no gene assigned.
- LDL remnant → 25 2-lysolecithin pool + apoB100 + 110 CDP-diacylglycerol-LD-PI pool + 680 cholesterol + 1515 cholesterol-ester pool + 425 PC-LD pool + 30 PE-LD pool + 160 SM pool in the lysosome. HMR_5238, no gene assigned.
- 25 2-lysolecithin pool + apoB100 + 110 CDP-diacylglycerol-LD-PI pool + 680 cholesterol + 1515 cholesterol-ester pool + 425 PC-LD pool + 30 PE-LD pool + 160 SM pool → LDL in the endoplasmic reticulum. HMR_5239, no gene assigned.
- VLDL remnant → 165 2-lysolecithin pool + apoB100 + 7 apoE + 500 cholesterol + 1645 cholesterol-ester pool + 2165 PC-LD pool + 185 PE-LD pool + PI pool + 755 SM pool in the lysosome. HMR_5243, no gene assigned.
- 165 2-lysolecithin pool + apoB100 + 7 apoE + 500 cholesterol + 1645 cholesterol-ester pool + 2165 PC-LD pool + 185 PE-LD pool + PI pool + 755 SM pool + 10385 TAG-LD pool → VLDL in the endoplasmic reticulum. HMR_5244, no gene assigned.
- chylomicron remnant [lysosome] → 2-lysolecithin pool [lysosome] + apoB48 [lysosome] + apoE [lysosome] + 2 cholesterol [lysosome] + 3 cholesterol-ester pool [lysosome] + PC-LD pool [lysosome] + PE-LD pool [lysosome] + PI pool [lysosome] + PS-LD pool [lysosome] + SM pool [cytosol] + 90 TAG-LD pool [lysosome]. HMR_5247, no gene assigned.
- 0.19 1,2-diacylglycerol-LD-TAG pool + 0.0014 1-acyl-PE pool + 0.0024 1-radyl-2-acyl-sn-glycero-3-phosphocholine + 0.0006 2-lysolecithin pool + 0.005 cholesterol + 0.34 cholesterol-ester pool + 0.005 fatty acid-LD-TG1 pool + 0.0008 O-1-alk-1-enyl-2-acyl-sn-glycero-3-phosphoethanolamine + 0.0092 PC-LD pool + 0.0034 PE-LD pool + 0.0016 PI pool + 0.0002 PS-LD pool + 0.0004 SM pool + 0.44 TAG-LD pool → lipid droplet in the cytosol. HMR_0031, no gene assigned.
- fatty acid-LD-PC pool → 0.0005 (10Z)-heptadecenoic acid + 0.0005 (11Z,14Z)-eicosadienoic acid + 0.0005 (11Z,14Z,17Z)-eicosatrienoic acid + 0.0005 (13Z)-eicosenoic acid + 0.0005 (13Z)-octadecenoic acid + 0.0005 (13Z,16Z)-docosadienoic acid + 0.0039 (4Z,7Z,10Z,13Z,16Z)-DPA + 0.0005 (6Z,9Z)-octadecadienoic acid + 0.0005 (6Z,9Z,12Z,15Z,18Z)-TPA + 0.0005 (6Z,9Z,12Z,15Z,18Z,21Z)-THA + 0.0005 (7Z)-octadecenoic acid + 0.0005 (7Z)-tetradecenoic acid + 0.0005 (9E)-tetradecenoic acid + 0.0005 (9Z,12Z,15Z,18Z)-TTA + 0.0005 (9Z,12Z,15Z,18Z,21Z)-TPA + 0.0005 10,13,16,19-docosatetraenoic acid + 0.0005 10,13,16-docosatriynoic acid + 0.0005 12,15,18,21-tetracosatetraenoic acid + 0.0005 13,16,19-docosatrienoic acid + 0.0005 7-palmitoleic acid + 0.0005 8,11-eicosadienoic acid + 0.0005 9-eicosenoic acid + 0.0005 9-heptadecylenic acid + 0.0011 adrenic acid + 0.0709 arachidonate + 0.0005 behenic acid + 0.0005 cerotic acid + 0.0005 cis-cetoleic acid + 0.0005 cis-erucic acid + 0.0005 cis-gondoic acid + 0.0271 cis-vaccenic acid + 0.0252 DHA + 0.0228 dihomo-gamma-linolenate + 0.0056 DPA + 0.0005 eicosanoate + 0.0005 elaidate + 0.0109 EPA + 0.0036 gamma-linolenate + 0.0005 henicosanoic acid + 0.0005 lauric acid + 0.0005 lignocerate + 0.2479 linoleate + 0.0047 linolenate + 0.0005 margaric acid + 0.0005 mead acid + 0.0054 myristic acid + 0.0005 nervonic acid + 0.0005 nonadecylic acid + 0.1143 oleate + 0.0178 omega-3-arachidonic acid + 0.2781 palmitate + 0.0105 palmitolate + 0.0005 pentadecylic acid + 0.0005 physeteric acid + 0.1271 stearate + 0.0026 stearidonic acid + 0.0005 tricosanoic acid + 0.0005 tridecylic acid + 0.0005 ximenic acid in the endoplasmic reticulum. HMR_5257, no gene assigned.
- TAG-extraction → 0.5 TAG-chylomicron pool + 0.5 TAG-VLDL pool in the extracellular. HMR_9022, no gene assigned.